Tryptophan metabolism - Clostridium botulinum A Hall
KEGG pathway cbh00380
Organism: Clostridium botulinum A Hall (Prokaryotes > Bacteria > Clostridia > Clostridium)
Projected from a reference pathway through KEGG orthologs, so not all of it need apply to this organism.
Only part of this genome's gene assignments is listed here.
Class: Metabolism > Amino acid metabolism

Reactions
  Indole-3-acetaldehyde => Indole-3-acetate. Indole-3-acetaldehyde + NAD+ + H2O <=> Indole-3-acetate + NADH + H+ (R02678, EC 1.2.1.3). Catalysed by aldehyde dehydrogenase (NAD+): CLC_1151.
  Indolepyruvate => (R)-(Indol-3-yl)lactate. (R)-(Indol-3-yl)lactate + NAD+ <=> Indolepyruvate + NADH + H+ (R12256, EC 1.1.1.110). Catalysed by aromatic 2-oxoacid reductase: ldhA-2 (CLC_3226).
  3-Hydroxykynurenamine => 4,8-Dihydroxyquinoline. 3-Hydroxykynurenamine + Oxygen <=> 4,8-Dihydroxyquinoline + Ammonia + Hydrogen peroxide (R04907, EC 1.4.3.4). Catalysed by monoamine oxidase: CLC_1239.
  2-Oxoadipate => Glutaryl-CoA. 2-Oxoadipate + CoA + NAD+ <=> Glutaryl-CoA + CO2 + NADH + H+ (R01933, EC 1.2.1.-). Catalysed by dihydrolipoyl dehydrogenase: CLC_0754, acoL (CLC_1660).
  Acetoacetyl-CoA => Acetyl-CoA. 2 Acetyl-CoA <=> CoA + Acetoacetyl-CoA (R00238, EC 2.3.1.9). Catalysed by acetyl-CoA C-acetyltransferase: CLC_3110.
  5-Hydroxykynurenamine => 4,6-Dihydroxyquinoline. 5-Hydroxykynurenamine + H2O + Oxygen <=> 4,6-Dihydroxyquinoline + Ammonia + Hydrogen peroxide + H2O (R04908, EC 1.4.3.4). Catalysed by monoamine oxidase: CLC_1239.
  Serotonin => 5-Hydroxyindoleacetaldehyde. Serotonin + H2O + Oxygen <=> 5-Hydroxyindoleacetaldehyde + Ammonia + Hydrogen peroxide (R02908, EC 1.4.3.4). Catalysed by monoamine oxidase: CLC_1239.
  5-Hydroxyindoleacetaldehyde => 5-Hydroxyindoleacetate. 5-Hydroxyindoleacetaldehyde + NAD+ + H2O <=> 5-Hydroxyindoleacetate + H+ + NADH (R04903, EC 1.2.1.3). Catalysed by aldehyde dehydrogenase (NAD+): CLC_1151.
  Tryptamine => Indole-3-acetaldehyde. Tryptamine + H2O + Oxygen <=> Indole-3-acetaldehyde + Ammonia + Hydrogen peroxide (R02173, EC 1.4.3.4). Catalysed by monoamine oxidase: CLC_1239.
